Others in Escherichia coli CUMT8
Subsystem of AGORA2 Escherichia coli CUMT8, a genome-scale metabolic model of Escherichia coli CUMT8, version 2.01. It holds 6 reactions and 8 genes.

1. Carnityl-CoA dehydratse, EC 4.2.1.149
   L-Carnitinyl-CoA <=> crotonobetainyl-CoA + Water  (cytosol)
   Genes: WP_000004397.1 or ECMT8_RS04785

2. 2,3-dihydroxybenzoate adenylate synthase, EC 2.7.7.58
   2,3-Dihydroxybenzoate + ATP + proton => (2,3-Dihydroxybenzoyl)adenylate + Diphosphate  (cytosol)
   Genes: ECMT8_RS17075

3. Protein arginine iminohydrolase
   L-Arginyl-Protein + Water + proton <=> Ammonium + Protein L-citrulline  (cytosol)
   Genes: ECMT8_RS16715

4. NADPH protein-disulfide oxidoreductase
   Nicotinamide adenine dinucleotide phosphate + Protein dithiol <=> proton + Nicotinamide adenine dinucleotide phosphate - reduced + Protein disulfide  (cytosol)
   Genes: ECMT8_RS06150

5. triphosphoribosyl-dephospho-CoA synthase
   ATP + Dephospho-CoA + proton <=> Adenine + 2-(5-triphosphoribosyl)-3-dephospho-CoA  (cytosol)
   Genes: ECMT8_RS07290 or WP_001295473.1

6. Peptide-methionine thioredoxin-disulfide S-oxidoreductase
   Water + Peptide-L-methionine + Oxidized thioredoxin <=> Peptide-L-methionine (R)-S-oxide + Reduced thioredoxin  (cytosol)
   Genes: ECMT8_RS11120